Universal-model-MNXref-all (YunliEricHsieh/IMIC): Reactions with no subsystem (part 65 of 226)
Organism: an organism or community that the file does not name
64337 reactions.

17539. MNXR117089_c
   (6Z,9Z,12Z)-octadecatrienoyl-containing glycerolipid + 2 a reduced b-type cytochrome + O2 <-> a (9Z,12Z)-octadeca-9,12-dien-6-ynoyl-containing glycerolipid + 2 an oxidized b-type cytochrome + 2 H2O  (cytosol)

17540. MNXR185642_c
   (6Z,9Z,12Z)-octadecatrienoyl-containing glycerolipid + 2 FERROCYTOCHROME-B5 + O2 <-> a (9Z,12Z)-octadeca-9,12-dien-6-ynoyl-containing glycerolipid + 2 FERRICYTOCHROME-B5 + 2 H2O  (cytosol)

17541. MNXR176212_c
   4alpha-carboxy-ergosta-7,24(24(1))-dien-3beta-ol + FERROCYTOCHROME-B5 + NAD(+) + H2O <-> NADH + 4alpha-formyl-ergosta-7,24(24(1))-dien-3beta-ol + FERRICYTOCHROME-B5 + O2  (cytosol)

17542. MNXR117233_c
   4alpha-formyl-ergosta-7,24(24(1))-dien-3beta-ol + 2 an oxidized b-type cytochrome + 2 H2O <-> 4alpha-hydroxymethyl-ergosta-7,24(24(1))-dien-3beta-ol + 2 a reduced b-type cytochrome + O2  (cytosol)

17543. MNXR163805_c
   4alpha-hydroxymethyl-ergosta-7,24(24(1))-dien-3beta-ol + 2 Ferricytochrome b5 + H2O <-> 2 Ferrocytochrome b5 + 24-methylidenelophenol + O2  (cytosol)

17544. MNXR111126_c
   episterol + 2 Ferrocytochrome b5 + O2 <-> 5-dehydroepisterol + 2 Ferricytochrome b5 + 2 H2O  (cytosol)

17545. MNXR111120_c
   5-dehydroepisterol <-> 24-methylenecholesterol  (cytosol)

17546. MNXR121701_c
   24-methylenecholesterol <-> 24-methylcholesta-5,24-dien-3beta-ol  (cytosol)

17547. MNXR144046_c
   H(+) + NADPH + 24-methylcholesta-5,24-dien-3beta-ol <-> NADP(+) + campesterol  (cytosol)

17548. MNXR118012_c
   tetracosanoyl-CoA + NADP(+) <-> H(+) + NADPH + (2E)-tetracosenoyl-CoA  (cytosol)

17549. MNXR118009_c
   (3R)-hydroxytetracosanoyl-CoA <-> (2E)-tetracosenoyl-CoA + H2O  (cytosol)

17550. MNXR167786_c
   tetracosanoyl-CoA + O2 <-> H2O2 + (2E)-tetracosenoyl-CoA  (cytosol)

17551. MNXR168801_c
   H(+) + NADH + (2E)-tetracosenoyl-CoA <-> tetracosanoyl-CoA + NAD(+)  (cytosol)

17552. MNXR103326_c
   tetracosanoyl-CoA + H2O <-> Tetracosanoate n C240 + CoA  (cytosol)

17553. MNXR99192_c
   diphosphate + tetracosanoyl-CoA + AMP <-> Tetracosanoate n C240 + ATP + CoA  (cytosol)

17554. MNXR99410_c
   3 malonyl-CoA + octadecanoate + 6 NADPH <-> Tetracosanoate n C240 + 3 CO2 + 6 NADP(+) + 3 CoA + 3 H2O  (cytosol)

17555. MNXR99411_c
   malonyl-CoA + Tetracosanoate n C240 + 2 NADPH <-> CO2 + hexacosanoate + 2 NADP(+) + CoA + H2O  (cytosol)

17556. MNXR128076_c
   diphosphate + Hexacosanoyl-CoA + AMP <-> hexacosanoate + ATP + CoA  (cytosol)

17557. MNXR136015_c
   3 H(+) + malonyl-CoA + tetracosanoate + 2 NADPH <-> CO2 + hexacosanoate + 2 NADP(+) + CoA + H2O  (cytosol)

17558. MNXR151475_c
   hexacosanoate + CoA <-> Hexacosanoyl-CoA + H2O  (cytosol)

17559. MNXR124346_c
   trans-Hexacos-2-enoyl-CoA + H2O2 <-> Hexacosanoyl-CoA + O2  (cytosol)

17560. MNXR126618_c
   (4R)-hydroxysphinganine + Hexacosanoyl-CoA <-> N-hexacosanoyl-(4R)-hydroxysphinganine + CoA  (cytosol)

17561. MNXR126661_c
   H(+) + N-hexacosanoylsphinganine + O2 + NADPH <-> NADP(+) + N-hexacosanoyl-(4R)-hydroxysphinganine + H2O  (cytosol)

17562. MNXR118042_c
   NADP(+) + a (3R)-all-trans-3-hydroxyretinol-[retinoid-binding protein] <-> NADPH + a (3R)-all-trans-3-hydroxyretinal-[retinoid-binding protein]  (cytosol)

17563. MNXR118041_c
   (3R)-all-trans-3-hydroxyretinal + a retinoid-binding protein <-> a (3R)-all-trans-3-hydroxyretinal-[retinoid-binding protein]  (cytosol)

17564. MNXR176676_c
   (3R)-all-trans-3-hydroxyretinal + a retinoid-binding protein <-> a (3R)-all-trans-3-hydroxyretinal-[retinoid-binding protein] + H2O  (cytosol)

17565. MNXR118045_c
   NADP(+) + a (3S)-11-cis-3-hydroxyretinol-[retinoid-binding protein] <-> NADPH + a (3S)-11-cis-3-hydroxyretinal-[retinoid-binding protein]  (cytosol)

17566. MNXR118050_c
   NADP(+) + an all-trans-3-hydroxyretinol-[retinoid-binding protein] <-> NADPH + an all-trans-3-hydroxyretinal-[retinoid-binding protein]  (cytosol)

17567. MNXR118048_c
   an apo-rhodopsin Rh1 + an all-trans-3-hydroxyretinal-[retinoid-binding protein] <-> a retinoid-binding protein + a metarhodopsin Rh1 + H2O  (cytosol)

17568. MNXR118040_c
   (3R)-11-cis-3-hydroxyretinal + a retinoid-binding protein <-> a (3R)-11-cis-3-hydroxyretinal-[retinoid-binding protein]  (cytosol)

17569. MNXR176675_c
   (3R)-11-cis-3-hydroxyretinal + a retinoid-binding protein <-> a (3R)-11-cis-3-hydroxyretinal-[retinoid-binding protein] + H2O  (cytosol)

17570. MNXR118044_c
   an apo-rhodopsin Rh1 + an 11-cis-3-hydroxyretinal-[retinoid-binding protein] <-> a retinoid-binding protein + a rhodopsin Rh1 + H2O  (cytosol)

17571. MNXR176677_c
   Aporhodopsins + an 11-cis-3-hydroxyretinal-[retinoid-binding protein] <-> a rhodopsin + a retinoid-binding protein  (cytosol)

17572. MNXR117624_c
   an interphotoreceptor retinoid-binding protein + a rhodopsin + H2O <-> an 11-cis-retinal-[interphotoreceptor retinoid-binding protein] + an apo-rhodopsin Rh1  (cytosol)

17573. MNXR117640_c
   an interphotoreceptor retinoid-binding protein + 11-cis-retinal <-> an 11-cis-retinal-[interphotoreceptor retinoid-binding protein]  (cytosol)

17574. MNXR176444_c
   an interphotoreceptor retinoid-binding protein + a rhodopsin + H2O <-> an 11-cis-retinal-[interphotoreceptor retinoid-binding protein] + Aporhodopsins  (cytosol)

17575. MNXR176447_c
   all-trans-retinal + Aporhodopsins <-> a metarhodopsin II + H2O  (cytosol)

17576. MNXR117629_c
   all-trans-retinal + an apo-rhodopsin Rh1 <-> a metarhodopsin II + H2O  (cytosol)

17577. MNXR118038_c
   a metarhodopsin II + an 11-cis-retinal-[retinal-binding protein] <-> a rhodopsin + an all-trans-retinal-[retinal-binding protein]  (cytosol)

17578. MNXR147905_c
   ATP + a rhodopsin <-> ADP + Phosphorhodopsin  (cytosol)

17579. MNXR147902_c
   ATP + Rhodopsin <-> ADP + Phosphorhodopsin  (cytosol)

17580. MNXR147903_c
   ATP + Rhodopsin <-> ADP + Phosphorhodopsin  (cytosol)

17581. MNXR147904_c
   ATP + Rhodopsin <-> ADP + Phosphorhodopsin  (cytosol)

17582. MNXR176446_c
   a metarhodopsin II <-> hn + a rhodopsin  (cytosol)

17583. MNXR112988_c
   hn + oxidized dinoflagellate luciferin + H2O <-> O2 + dinoflagellate luciferin  (cytosol)

17584. MNXR147906_c
   hn + Rhodopsin <-> Bathorhodopsin  (cytosol)

17585. MNXR147907_c
   hn + Rhodopsin <-> Bathorhodopsin  (cytosol)

17586. MNXR135196_c
   Rhodopsin <-> Bathorhodopsin  (cytosol)

17587. MNXR153087_c
   Bathorhodopsin <-> Lumirhodopsin  (cytosol)

17588. MNXR145479_c
   Lumirhodopsin <-> Metarhodopsin  (cytosol)

17589. MNXR145578_c
   all-trans-retinal <-> Metarhodopsin  (cytosol)

17590. MNXR180945_c
   all-trans-retinal <-> Metarhodopsin + H2O  (cytosol)

17591. MNXR180948_c
   8 Photon (451 to 526 nm, blue/green) + 5 Rhodopsin <-> 5 Bathorhodopsin  (cytosol)

17592. MNXR148036_c
   excited coelenteramide h + CO2 + hn <-> coelenterazine h + O2  (cytosol)

17593. MNXR148035_c
   excited coelenteramide h + CO2 <-> coelenterazine h + O2  (cytosol)

17594. MNXR170215_c
   coelenterazine h + O2 <-> coelenterazine h dioxetanone  (cytosol)

17595. MNXR170216_c
   H(+) + excited coelenteramide h monoanion + CO2 <-> coelenterazine h dioxetanone  (cytosol)

17596. MNXR148093_c
   5,6-trans-vitamin D3 <-> hn + 7-dehydrocholesterol  (cytosol)

17597. MNXR148523_c
   diphosphate + CO2 + hn + AMP + firefly oxyluciferin <-> ATP + firefly D-luciferin + O2  (cytosol)

17598. MNXR171288_c
   H(+) + adenosine 3',5'-bisphosphate + firefly D-sulfoluciferin <-> 3'-phosphoadenylyl sulfate + firefly D-luciferin  (cytosol)

17599. MNXR162782_c
   Sulphate-conjugate of thiomethyl-acetaminophen + adenosine 3',5'-bisphosphate <-> 3'-phosphoadenylyl sulfate + Thiomethyl-conjugate-acetaminophen  (cytosol)

17600. MNXR162915_c
   adenosine 3',5'-bisphosphate + Taurocholic acid 3-sulfate <-> H(+) + taurocholate + 3'-phosphoadenylyl sulfate  (cytosol)

17601. MNXR100479_c
   taurocholate + Gums <-> Guar gum-taurocholic acid complex  (cytosol)

17602. MNXR102466_c
   taurocholate + Pectins <-> Pectin-taurocholic acid complex  (cytosol)

17603. MNXR103313_c
   taurocholate + Psyllium <-> Psyllium-taurocholic acid complex  (cytosol)

17604. MNXR147835_c
   taurocholate + H2O <-> taurine + cholate  (cytosol)

17605. MNXR129044_c
   hexadecanoyl-CoA + taurine <-> H(+) + N-hexadecanoyl-taurine + CoA  (cytosol)

17606. MNXR130785_c
   deoxycholoyl-CoA + taurine <-> Deoxycholoyltaurine + CoA  (cytosol)

17607. MNXR130787_c
   taurine + lithocholoyl-CoA <-> CoA + Lithocholyltaurine  (cytosol)

17608. MNXR133456_c
   diphosphate + Pantoyltaurine + AMP <-> taurine + ATP + (R)-pantoate  (cytosol)

17609. MNXR147393_c
   taurine + (5-L-Glutamyl)-peptide <-> glutaurine + Peptide  (cytosol)

17610. MNXR147394_c
   taurine + (5-L-Glutamyl)-peptide <-> glutaurine + Peptide  (cytosol)

17611. MNXR135367_c
   biocytin + Peptide <-> Holo-[carboxylase]  (cytosol)

17612. MNXR109178_c
   biocytin + 2 Peptide <-> Holo-[carboxylase] + 2 H2O  (cytosol)

17613. MNXR109352_c
   biotinyl-5'-AMP + Apo-[carboxylase] <-> AMP + Holo-[carboxylase]  (cytosol)

17614. MNXR142232_c
   biotinyl-5'-AMP + Apo-[carboxylase] <-> AMP + Holo-[carboxylase]  (cytosol)

17615. MNXR152740_c
   acetyl-CoA + Carboxybiotin-carboxyl-carrier protein <-> malonyl-CoA + Holo-[carboxylase]  (cytosol)

17616. MNXR112290_c
   H(+) + (E)-4-coumaroyl-CoA + hexanoyl-CoA + malonyl-CoA + H2O <-> 2 CO2 + 3 CoA + 1-(4-Hydroxyphenyl)-1-decene-3,5-dione  (cytosol)

17617. MNXR112292_c
   5-Hydroxy-1-(4-hydroxyphenyl)-3-decanone <-> 1-(4-Hydroxyphenyl)-1-decene-3,5-dione  (cytosol)

17618. MNXR112295_c
   1-(3,4-Dihydroxyphenyl)-1-decene-3,5-dione <-> 1-(4-Hydroxyphenyl)-1-decene-3,5-dione  (cytosol)

17619. MNXR117686_c
   3-oxooctanoyl-CoA + (E)-4-coumaroyl-CoA + H2O <-> CO2 + 2 CoA + 1-(4-Hydroxyphenyl)-1-decene-3,5-dione  (cytosol)

17620. MNXR112299_c
   5 H(+) + (E)-4-coumaroyl-CoA + malonyl-CoA <-> CO2 + CoA + p-Coumaroyl-diketide-CoA  (cytosol)

17621. MNXR112301_c
   (E)-4-coumaroyl-CoA + p-Coumaroyl-diketide-CoA + H2O <-> 4 H(+) + CO2 + 2 CoA + Bisdemethoxycurcumin  (cytosol)

17622. MNXR112305_c
   Demethoxycurcumin <-> Bisdemethoxycurcumin  (cytosol)

17623. MNXR113592_c
   H(+) + 2 (E)-4-coumaroyl-CoA + malonyl-CoA + H2O <-> 2 CO2 + 3 CoA + Bisdemethoxycurcumin  (cytosol)

17624. MNXR192912_c
   H(+) + (E)-4-coumaroyl-CoA + 4-coumaroyl-diketide <-> CO2 + CoA + Bisdemethoxycurcumin  (cytosol)

17625. MNXR167033_c
   (E)-4-coumaroyl-CoA + p-Coumaroyl-diketide-CoA + H2O <-> 4 H(+) + CO2 + 2 CoA + bisdemethoxycurcumin  (cytosol)

17626. MNXR167009_c
   H(+) + 2 (E)-4-coumaroyl-CoA + malonyl-CoA + H2O <-> 2 CO2 + 3 CoA + bisdemethoxycurcumin  (cytosol)

17627. MNXR191471_c
   5 H(+) + 4-coumaroyl-diketide + CoA <-> p-Coumaroyl-diketide-CoA + H2O  (cytosol)

17628. MNXR191472_c
   4-coumaroyl-diketide + CoA <-> p-Coumaroyl-diketide-CoA  (cytosol)

17629. MNXR112533_c
   2-methylpropanoyl-CoA + 3 malonyl-CoA <-> 8-Methyl-6-nonenoic acid  (cytosol)

17630. MNXR122552_c
   2-methylpropanoyl-CoA + 2 a malonyl-[acp] + 9 NADPH <-> 9 NADP(+) + 8-Methyl-6-nonenoic acid + CoA + 2 a soluble [acyl-carrier protein] + 5 H2O  (cytosol)

17631. MNXR118052_c
   NADP(+) + an 11-cis-3-hydroxyretinol-[retinoid-binding protein] <-> NADPH + an 11-cis-3-hydroxyretinal-[retinoid-binding protein]  (cytosol)

17632. MNXR184520_c
   Apo-Rhodopsin-Rh1 + an 11-cis-3-hydroxyretinal-[retinoid-binding protein] <-> a retinoid-binding protein + a rhodopsin Rh1 + H2O  (cytosol)

17633. MNXR176680_c
   a metarhodopsin II + a retinoid-binding protein <-> Apo-Rhodopsin-Rh1 + an all-trans-3-hydroxyretinal-[retinoid-binding protein]  (cytosol)

17634. MNXR187041_c
   Apo-Rhodopsin-Rh1 + an all-trans-3-hydroxyretinal-[retinoid-binding protein] <-> a retinoid-binding protein + a metarhodopsin Rh1 + H2O  (cytosol)

17635. MNXR176678_c
   hn + a rhodopsin Rh1 <-> a metarhodopsin Rh1  (cytosol)

17636. MNXR186711_c
   hn + a metarhodopsin Rh1 <-> a rhodopsin Rh1  (cytosol)

17637. MNXR118058_c
   mithramycin + NADP(+) <-> H(+) + Mithramycin DK + NADPH  (cytosol)

17638. MNXR112784_c
   mithramycin <-> Mithramycin DK  (cytosol)

17639. MNXR118057_c
   Mithramycin DK + CO2 <-> premithramycin B lactone + H2O  (cytosol)

17640. MNXR118060_c
   NADP(+) + (2S)-2-hydroxy-2-[4,5,7,10-tetrahydroxy-3-(3-oxobutanoyl)anthracen-2-yl]acetyl-[PKS-acp] <-> NADPH + 2-oxo-2-[4,5,7,10-tetrahydroxy-3-(3-oxobutanoyl)anthracen-2-yl]acetyl-[PKS-acp]  (cytosol)

17641. MNXR118059_c
   O2 + 2-[4,5,7,10-tetrahydroxy-3-(3-oxobutanoyl)anthracen-2-yl]acetyl-[PKS-acp] <-> 2-oxo-2-[4,5,7,10-tetrahydroxy-3-(3-oxobutanoyl)anthracen-2-yl]acetyl-[PKS-acp] + H2O  (cytosol)

17642. MNXR118068_c
   2 NADP(+) + chlorophyllide b + 3 H2O <-> chlorophyllide a + 2 O2 + 2 NADPH  (cytosol)

17643. MNXR120908_c
   CO2 + 8-ethyl-12-methyl-3-vinylbacteriochlorophyllide d + methanol <-> chlorophyllide a + H2O  (cytosol)

17644. MNXR120955_c
   2 a reduced ferredoxin [iron-sulfur] cluster + chlorophyllide a2 <-> 2 an oxidized ferredoxin [iron-sulfur] cluster + chlorophyllide a  (cytosol)

17645. MNXR120423_c
   NADH + 2 a reduced ferredoxin [iron-sulfur] cluster + 2 NADP(+) <-> 2 an oxidized ferredoxin [iron-sulfur] cluster + 2 NADPH + NAD(+)  (cytosol)

17646. MNXR120433_c
   omega-hydroxy-3,7,11,15-tetramethyl-hexadecanoate + 2 an oxidized ferredoxin [iron-sulfur] cluster + H2O <-> 2 a reduced ferredoxin [iron-sulfur] cluster + 3,7,11,15-tetramethylhexadecanoate + O2  (cytosol)

17647. MNXR120434_c
   omega-hydroxy-15-methyl-hexadecanoate + 2 an oxidized ferredoxin [iron-sulfur] cluster + H2O <-> 2 a reduced ferredoxin [iron-sulfur] cluster + 15-methylhexadecanoate + O2  (cytosol)

17648. MNXR120436_c
   (2E,6E,10E)-geranylgeraniol + 2 a reduced ferredoxin [iron-sulfur] cluster + O2 <-> 16-hydroxy-(2E,6E,10E)-geranylgeraniol + 2 an oxidized ferredoxin [iron-sulfur] cluster + H2O  (cytosol)

17649. MNXR168443_c
   H(+) + (2E,6E,10E)-geranylgeraniol + O2 + NADPH <-> 16-hydroxy-(2E,6E,10E)-geranylgeraniol + NADP(+) + H2O  (cytosol)

17650. MNXR185564_c
   (2E,6E,10E)-geranylgeraniol + 2 Reduced-ferredoxins + O2 <-> 16-hydroxy-(2E,6E,10E)-geranylgeraniol + 2 Oxidized-ferredoxins + H2O  (cytosol)

17651. MNXR177455_c
   biliverdin IXalpha + 2 Reduced-ferredoxins <-> 2 Oxidized-ferredoxins + (3Z)-Phycoerythrobilin  (cytosol)

17652. MNXR177612_c
   2 Oxidized-ferredoxins + Red-Thioredoxin <-> 2 Reduced-ferredoxins + Ox-Thioredoxin  (cytosol)

17653. MNXR177766_c
   2-C-methyl-D-erythritol 2,4-cyclic diphosphate + 2 Reduced-ferredoxins <-> 2 Oxidized-ferredoxins + (2E)-4-hydroxy-3-methylbut-2-enyl diphosphate + H2O  (cytosol)

17654. MNXR177787_c
   2 Oxidized-ferredoxins + betaine aldehyde hydrate + H2O <-> 2 Reduced-ferredoxins + O2 + choline  (cytosol)

17655. MNXR177883_c
   hn + Oxidized-ferredoxins + a reduced plastocyanin <-> Reduced-ferredoxins + an oxidized plastocyanin  (cytosol)

17656. MNXR177994_c
   an 11beta-hydroxysteroid + Oxidized-ferredoxins + H2O <-> Reduced-ferredoxins + O2 + a steroid  (cytosol)

17657. MNXR178006_c
   hydrogen sulfide + 6 Oxidized-ferredoxins + 3 H2O <-> 6 Reduced-ferredoxins + sulfite  (cytosol)

17658. MNXR178061_c
   15,16-dihydrobiliverdin + MONOMER-11892 <-> biliverdin IXalpha + Reduced-ferredoxins  (cytosol)

17659. MNXR131744_c
   biliverdin IXalpha + 3 NADP(+) + CO + Fe(2+) + 3 H2O <-> Hematin + 3 O2 + 3 NADPH  (cytosol)

17660. MNXR131745_c
   5 H(+) + 3 NADH + heme b + 3 O2 <-> biliverdin IXalpha + CO + Fe(2+) + 3 NAD(+) + 3 H2O  (cytosol)

17661. MNXR135251_c
   a reduced ferredoxin [iron-sulfur] cluster + biliverdin IXalpha <-> an oxidized ferredoxin [iron-sulfur] cluster + (3Z)-phytochromobilin  (cytosol)

17662. MNXR120437_c
   (2E,6E)-farnesyl diphosphate + 2 a reduced ferredoxin [iron-sulfur] cluster + O2 <-> (2E,6E)-omega-hydroxy-farnesyl diphosphate + 2 an oxidized ferredoxin [iron-sulfur] cluster + H2O  (cytosol)

17663. MNXR168442_c
   H(+) + (2E,6E)-farnesyl diphosphate + O2 + NADPH <-> (2E,6E)-omega-hydroxy-farnesyl diphosphate + NADP(+) + H2O  (cytosol)

17664. MNXR184583_c
   (2E,6E)-farnesyl diphosphate + 2 Reduced-ferredoxins + O2 <-> (2E,6E)-omega-hydroxy-farnesyl diphosphate + 2 Oxidized-ferredoxins + H2O  (cytosol)

17665. MNXR178169_c
   (6R)-5,10-methylene-5,6,7,8-tetrahydrofolate + Reduced-ferredoxins <-> (6S)-5-methyl-5,6,7,8-tetrahydrofolate + Oxidized-ferredoxins  (cytosol)

17666. MNXR159723_c
   5-formyltetrahydrofolate + 5-MeOT + H2O <-> 3-(2-Aminoethyl)-1H-indol-5-ol + (6S)-5-methyl-5,6,7,8-tetrahydrofolate  (cytosol)

17667. MNXR159725_c
   (6S)-5-methyl-5,6,7,8-tetrahydrofolate + 2 ATP + 2 L-glutamate <-> 2 H(+) + 2 ADP + 5-methyltetrahydropteroyltri-L-glutamate + 2 phosphate  (cytosol)

17668. MNXR136814_c
   H(+) + NADH + tetrahydropteroyltri-L-glutamate + L-serine <-> glycine + 5-methyltetrahydropteroyltri-L-glutamate + NAD(+) + H2O  (cytosol)

17669. MNXR120278_c
   D-alanine + a nascent peptidoglycan with (L-alanyl-gamma-D-glutamyl-meso-2,6-diaminopimeloyl-glycine) tetrapeptide <-> a nascent peptidoglycan with (L-alanyl-gamma-D-glutamyl-meso-2,6-diaminopimeloyl-D-alanine) tetrapeptide + glycine  (cytosol)

17670. MNXR120266_c
   D-alanine + a nascent peptidoglycan with (L-alanyl-gamma-D-glutamyl-meso-2,6-diaminopimeloyl-D-alanine) tetrapeptide <-> a nascent peptidoglycan with (L-alanyl-gamma-D-glutamyl-meso-2,6-diaminopimeloyl-D-alanyl-D-alanine) pentapeptide + H2O  (cytosol)

17671. MNXR120273_c
   D-alanine + a nascent peptidoglycan with D,D cross-links (meso-diaminopimelate containing) <-> a nascent peptidoglycan with (L-alanyl-gamma-D-glutamyl-meso-2,6-diaminopimeloyl-D-alanyl-D-alanine) pentapeptide + a peptidoglycan with (L-alanyl-gamma-D-glutamyl-meso-2,6-diaminopimeloyl-D-alanine) tetrapeptide  (cytosol)

17672. MNXR120292_c
   di-trans,octa-cis-undecaprenyl diphosphate + a mature peptidoglycan with (L-alanyl-gamma-D-glutamyl-meso-2,6-diaminopimeloyl-D-alanyl-D-alanine) pentapeptide <-> a nascent peptidoglycan with (L-alanyl-gamma-D-glutamyl-meso-2,6-diaminopimeloyl-D-alanyl-D-alanine) pentapeptide  (cytosol)

17673. MNXR120274_c
   D-alanine + a nascent peptidoglycan with L,D cross links (meso-diaminopimelate containing) <-> a nascent peptidoglycan with (L-alanyl-gamma-D-glutamyl-meso-2,6-diaminopimeloyl-D-alanine) tetrapeptide + a peptidoglycan with (L-alanyl-gamma-D-glutamyl-meso-2,6-diaminopimeloyl-D-alanine) tetrapeptide  (cytosol)

17674. MNXR120277_c
   D-alanine + a nascent peptidoglycan with (L-alanyl-gamma-D-glutamyl-meso-2,6-diaminopimelate) tripeptide <-> a nascent peptidoglycan with (L-alanyl-gamma-D-glutamyl-meso-2,6-diaminopimeloyl-D-alanine) tetrapeptide + H2O  (cytosol)

17675. MNXR120294_c
   di-trans,octa-cis-undecaprenyl diphosphate + a mature peptidoglycan with (L-alanyl-gamma-D-glutamyl-meso-2,6-diaminopimeloyl-D-alanine) tetrapeptide <-> a nascent peptidoglycan with (L-alanyl-gamma-D-glutamyl-meso-2,6-diaminopimeloyl-D-alanine) tetrapeptide  (cytosol)

17676. MNXR193202_c
   D-alanine + a nascent peptidoglycan with L,D cross links (meso-diaminopimelate containing) <-> a peptidoglycan with (L-alanyl-gamma-D-glutamyl-meso-2,6-diaminopimelate) tripeptide + a nascent peptidoglycan with (L-alanyl-gamma-D-glutamyl-meso-2,6-diaminopimeloyl-D-alanine) tetrapeptide  (cytosol)

17677. MNXR193203_c
   D-alanine + a nascent peptidoglycan with (L-alanyl-gamma-D-glutamyl-meso-2,6-diaminopimeloyl-D-methionine) tetrapeptide <-> D-methionine + a nascent peptidoglycan with (L-alanyl-gamma-D-glutamyl-meso-2,6-diaminopimeloyl-D-alanine) tetrapeptide  (cytosol)

17678. MNXR132757_c
   D-methionine + O2 + H2O <-> 4-methylsulfanyl-2-oxobutanoate + NH4(+) + H2O2  (cytosol)

17679. MNXR122006_c
   CO2 + 3-methylsulfanylpropanal <-> H(+) + 4-methylsulfanyl-2-oxobutanoate  (cytosol)

17680. MNXR126322_c
   5-methylsulfanyl-2,3-dioxopentyl phosphate + O2 + H2O <-> 2 H(+) + 4-methylsulfanyl-2-oxobutanoate + formate + phosphate  (cytosol)

17681. MNXR128620_c
   3-(4-hydroxyphenyl)pyruvate + L-methionine <-> 4-methylsulfanyl-2-oxobutanoate + L-tyrosine  (cytosol)

17682. MNXR131406_c
   L-valine + 4-methylsulfanyl-2-oxobutanoate <-> 3-methyl-2-oxobutanoate + L-methionine  (cytosol)

17683. MNXR119050_c
   2-oxopentanoate <-> 3-methyl-2-oxobutanoate  (cytosol)

17684. MNXR119508_c
   5,10-methylenetetrahydromethanopterin + 3-methyl-2-oxobutanoate + H2O <-> 5,6,7,8-tetrahydromethanopterin + 2-dehydropantoate  (cytosol)

17685. MNXR114118_c
   Reduced acceptor + 7,8-dihydromethanopterin <-> 5,6,7,8-tetrahydromethanopterin + Acceptor  (cytosol)

17686. MNXR119446_c
   5,6,7,8-tetrahydromethanopterin + Acceptor <-> 7,8-dihydromethanopterin + a reduced unknown two electron carrier  (cytosol)

17687. MNXR140153_c
   [1-(2-amino-7-methyl-4-oxo-7,8-dihydro-3H-pteridin-6-yl)]ethyl-(4-aminophenyl)-1-deoxy-5-[1-alpha -D- ribofuranosyl triphosphate]-D-ribitol + (S)-2-hydroxyglutarate <-> diphosphate + 7,8-dihydromethanopterin  (cytosol)

17688. MNXR145152_c
   5,6,7,8-tetrahydromethanopterin + Coenzyme ferredoxin 420-2 (oxidized) <-> 7,8-dihydromethanopterin + Coenzyme ferredoxin 420-2 (reduced)  (cytosol)

17689. MNXR145153_c
   5,6,7,8-tetrahydromethanopterin + oxidized coenzyme F420-2 <-> 7,8-dihydromethanopterin + Coenzyme ferredoxin 420-2 (reduced)  (cytosol)

17690. MNXR168227_c
   5,6,7,8-tetrahydromethanopterin + A <-> AH2 + 7,8-dihydromethanopterin  (cytosol)

17691. MNXR165908_c
   AH2 + CO2 <-> A + CO + H2O  (cytosol)

17692. MNXR165931_c
   AH2 + NH4(+) + a 2-oxocarboxylate <-> A + a D-alpha-amino acid + H2O  (cytosol)

17693. MNXR165936_c
   AH2 + progesterone + O2 <-> A + 11alpha-hydroxyprogesterone + H2O  (cytosol)

17694. MNXR165948_c
   AH2 + arsenate <-> A + arsenite + H2O  (cytosol)

17695. MNXR166001_c
   AH2 + (8Z,11Z,14Z)-heptadecatrienoate <-> A + (8Z,11Z,14Z)-heptadecatrienal + H2O  (cytosol)

17696. MNXR166141_c
   AH2 + keto-L-sorbose <-> A + D-sorbitol  (cytosol)

17697. MNXR166214_c
   2 AH2 + a carotenoid phi-end derivative <-> 2 A + a carotenoid beta-end derivative  (cytosol)

17698. MNXR166227_c
   4-amino-L-phenylalanyl-[peptidyl-carrier protein] + AH2 + O2 <-> (2R)-2-(4-aminophenyl)-L-seryl-[peptidyl-carrier protein] + A + H2O  (cytosol)

17699. MNXR166235_c
   AH2 + barbiturate <-> uracil + A + H2O  (cytosol)

17700. MNXR116668_c
   a DNA containing a mismatch + H2O <-> uracil + an apyrimidinic site in DNA  (cytosol)

17701. MNXR121769_c
   uracil <-> 2-hydroxy-4-carboxypyrimidine  (cytosol)

17702. MNXR140783_c
   2-amino-4-carboxypyrimidine <-> 2-hydroxy-4-carboxypyrimidine  (cytosol)

17703. MNXR123144_c
   uracil + an apyrimidinic site in DNA <-> a uracil in DNA + H2O  (cytosol)

17704. MNXR118464_c
   a cytosine in single-stranded DNA + H2O <-> a uracil in DNA + NH4(+)  (cytosol)

17705. MNXR177638_c
   a 28S rRNA containing an apurinic site + uracil <-> a uracil in DNA  (cytosol)

17706. MNXR185999_c
   uracil + DNA-containing-a-Apyrimidinic-Sites <-> a uracil in DNA + H2O  (cytosol)

17707. MNXR186144_c
   DNA-Cytosines + H2O <-> a uracil in DNA + NH4(+)  (cytosol)

17708. MNXR113276_c
   urate + NH4(+) <-> H(+) + 8-oxoguanine + H2O  (cytosol)

17709. MNXR163941_c
   a 5'-phospho-[DNA] + a 3' phosphooligo-deoxyribonucleotide + 8-oxoguanine + 4-oxo-2-pentenal <-> a 7,8-dihydro-8-oxoguanine in DNA + H2O  (cytosol)

17710. MNXR186585_c
   8-oxoguanine + DNA-containing-a-Apyrimidinic-Sites <-> a 7,8-dihydro-8-oxoguanine in DNA + H2O  (cytosol)

17711. MNXR113383_c
   4-amino-5-hydroxymethyl-2-methylpyrimidine + NH4(+) <-> 4-amino-5-aminomethyl-2-methylpyrimidine + H2O  (cytosol)

17712. MNXR113583_c
   tRNA hypoxanthine + NH4(+) <-> tRNA adenine + H2O  (cytosol)

17713. MNXR113969_c
   L-threonylcarbamoyladenylate + tRNA adenine <-> N6-L-Threonylcarbamoyladenine in tRNA + AMP  (cytosol)

17714. MNXR147164_c
   diphosphate + tRNA containing 6-isopentenyladenosine <-> dimethylallyl diphosphate + tRNA adenine  (cytosol)

17715. MNXR121916_c
   H(+) + 2'-hydroxygenistein + dimethylallyl diphosphate <-> diphosphate + 2',4',5,7-Tetrahydroxy-8-prenylisoflavone  (cytosol)

17716. MNXR122029_c
   H(+) + 2'-hydroxygenistein + dimethylallyl diphosphate <-> diphosphate + licoisoflavone A  (cytosol)

17717. MNXR122031_c
   isowighteone + diphosphate <-> H(+) + dimethylallyl diphosphate + genistein  (cytosol)

17718. MNXR122032_c
   diphosphate + lupiwighteone <-> dimethylallyl diphosphate + genistein  (cytosol)

17719. MNXR122045_c
   4-prenylphlorisovalerophenone + dimethylallyl diphosphate <-> diphosphate + deoxyhumulone  (cytosol)

17720. MNXR122042_c
   deoxyhumulone + a reduced unknown two electron carrier + O2 <-> humulone + Acceptor + H2O  (cytosol)

17721. MNXR177008_c
   deoxyhumulone + O2 <-> humulone + H2O  (cytosol)

17722. MNXR111095_c
   Reduced acceptor + [Enzyme]-S-sulfanylcysteine + Adenylyl-[sulfur-carrier protein] <-> AMP + C-terminal Gly-NH-CH(2)-C(O)SH residue + Acceptor + [Enzyme]-cysteine  (cytosol)

17723. MNXR113937_c
   O-phospho-L-serine + C-terminal Gly-NH-CH(2)-C(O)SH residue <-> C-terminal Gly-NH-CH(2)-C(O)S-L-Cys + phosphate  (cytosol)

17724. MNXR118768_c
   O-phospho-L-serine + a [CysO sulfur-carrier protein]-thiocarboxylate <-> C-terminal Gly-NH-CH(2)-C(O)S-L-Cys + phosphate  (cytosol)

17725. MNXR118769_c
   C-terminal Gly-NH-CH(2)-C(O)S-L-Cys + H2O <-> a [CysO sulfur-carrier protein]-Gly-Gly + L-cysteine  (cytosol)

17726. MNXR118766_c
   diphosphate + a [CysO sulfur-carrier protein]-Gly-Gly-adenylate <-> a [CysO sulfur-carrier protein]-Gly-Gly + ATP  (cytosol)

17727. MNXR164014_c
   diphosphate + a [CysO sulfur-carrier protein]-thiocarboxylate + AMP + Acceptor + an unsulfurated <-> a [CysO sulfur-carrier protein]-Gly-Gly + a sulfurated + ATP + a reduced unknown two electron carrier  (cytosol)

17728. MNXR117646_c
   an [L-cysteine desulfurase]-S-sulfanyl-L-cysteine + an unsulfurated <-> an [L-cysteine desulfurase]-L-cysteine + a sulfurated  (cytosol)

17729. MNXR117663_c
   a thiocarboxylated-[ThiS sulfur-carrier protein] + an [L-cysteine desulfurase]-L-cysteine + AMP + Acceptor <-> an [L-cysteine desulfurase]-S-sulfanyl-L-cysteine + a reduced unknown two electron carrier + a carboxy-adenylated-[ThiS sulfur-carrier protein]  (cytosol)

17730. MNXR118654_c
   a [ThiI sulfur-carrier protein]-L-cysteine + an [L-cysteine desulfurase]-S-sulfanyl-L-cysteine <-> an [L-cysteine desulfurase]-L-cysteine + a [ThiI sulfur-carrier protein]-S-sulfanyl-L-cysteine  (cytosol)

17731. MNXR123163_c
   L-alanine + an [L-cysteine desulfurase]-S-sulfanyl-L-cysteine <-> an [L-cysteine desulfurase]-L-cysteine + L-cysteine  (cytosol)

17732. MNXR148458_c
   a cytosine32 in tRNA + an [L-cysteine desulfurase]-S-sulfanyl-L-cysteine + 2 a reduced ferredoxin [iron-sulfur] cluster + ATP <-> diphosphate + an [L-cysteine desulfurase]-L-cysteine + 2 an oxidized ferredoxin [iron-sulfur] cluster + AMP + a 2-thiocytosine32 in tRNA  (cytosol)

17733. MNXR164042_c
   a [3-mercaptopyruvate sulfurtransferase]-L-cysteine + an [L-cysteine desulfurase]-S-sulfanyl-L-cysteine <-> a [3-mercaptopyruvate sulfurtransferase]-S-sulfanyl-L-cysteine + an [L-cysteine desulfurase]-L-cysteine  (cytosol)

17734. MNXR120408_c
   a [3-mercaptopyruvate sulfurtransferase]-L-cysteine + diphosphate + a 5-taurinomethyl-2-thiouridine in tRNA + AMP + Acceptor <-> a [3-mercaptopyruvate sulfurtransferase]-S-sulfanyl-L-cysteine + a 5-taurinomethyluridine in tRNA + ATP + a reduced unknown two electron carrier  (cytosol)

17735. MNXR164039_c
   a [3-mercaptopyruvate sulfurtransferase]-L-cysteine + 2-oxo-3-sulfanylpropanoate <-> a [3-mercaptopyruvate sulfurtransferase]-S-sulfanyl-L-cysteine + pyruvate  (cytosol)

17736. MNXR164040_c
   a [3-mercaptopyruvate sulfurtransferase]-L-cysteine + hydrogen sulfide + an oxidized thioredoxin <-> a [3-mercaptopyruvate sulfurtransferase]-S-sulfanyl-L-cysteine + a reduced thioredoxin  (cytosol)

17737. MNXR164041_c
   a [MOCS3 protein]-L-cysteine + a [3-mercaptopyruvate sulfurtransferase]-S-sulfanyl-L-cysteine <-> a [MOCS3]-S-sulfanylcysteine + a [3-mercaptopyruvate sulfurtransferase]-L-cysteine  (cytosol)

17738. MNXR164038_c
   a carboxy-adenylated-[ubiquitin-related modifier 1] + a [MOCS3]-S-sulfanylcysteine + a reduced unknown two electron carrier <-> a [MOCS3 protein]-L-cysteine + a thiocarboxylated-[ubiquitin-related modifier 1] + AMP + Acceptor  (cytosol)

17739. MNXR164036_c
   a thiocarboxylated-[ubiquitin-related modifier 1] + a 5-(2-methoxy-2-oxoethyl)uridine34 in tRNA + ATP + H2O <-> a ubiquitin-related modifier 1 + diphosphate + a 5-(2-methoxy-2-oxoethyl)2-thiouridine34 in tRNA + AMP  (cytosol)

17740. MNXR164037_c
   a carboxy-adenylated-[ubiquitin-related modifier 1] + diphosphate <-> a ubiquitin-related modifier 1 + ATP  (cytosol)

17741. MNXR187744_c
   diphosphate + a 5-(2-methoxy-2-oxoethyl)2-thiouridine34 in tRNA + C-terminal Gly-Gly residue + AMP <-> a 5-(2-methoxy-2-oxoethyl)uridine34 in tRNA + ATP + Thiocarboxyadenylated-ThiS-Proteins + H2O  (cytosol)

17742. MNXR176465_c
   an [L-cysteine desulfurase] + AMP + Thiocarboxyadenylated-ThiS-Proteins <-> an S-sulfanyl-[L-cysteine desulfurase] + a carboxy-adenylated-[ThiS sulfur-carrier protein]  (cytosol)

17743. MNXR176457_c
   a sulfurated + an [L-cysteine desulfurase] <-> Sulfur-Acceptors + an S-sulfanyl-[L-cysteine desulfurase]  (cytosol)

17744. MNXR176458_c
   L-alanine + a sulfurated <-> Sulfur-Acceptors + L-cysteine  (cytosol)

17745. MNXR116514_c
   (5-hydroxyindol-3-yl)acetaldehyde + L-cysteine <-> H(+) + 5-hydroxyindole thiazolidine carboxylate + H2O  (cytosol)

17746. MNXR116711_c
   diphosphate + L-cysteinyl-5'-AMP <-> H(+) + ATP + L-cysteine  (cytosol)

17747. MNXR117647_c
   L-alanine + a sulfurated <-> L-cysteine + an unsulfurated  (cytosol)

17748. MNXR118656_c
   L-alanine + an S-sulfanyl-[cysteine desulfurase]-S-sulfanyl-[disordered-form scaffold protein] complex <-> a [cysteine desulfurase]-S-sulfanyl-[disordered-form scaffold protein] complex + L-cysteine  (cytosol)

17749. MNXR120460_c
   diphosphate + an L-cysteinyl-[HlmE non-ribosomal peptide synthetase] + AMP <-> an HlmE non-ribosomal peptide synthetase + ATP + L-cysteine  (cytosol)

17750. MNXR120464_c
   4-amino-2-(methanethioyl)-5-oxo-3-sulfanylpyrrolidine-2-carboxyl-[HlmE non-ribosomal peptide synthetase] + H2O <-> 4-amino-2-(methanethioyl)-5-oxo-3-sulfanylpyrrolidine-2-carboxylate + an HlmE non-ribosomal peptide synthetase  (cytosol)

17751. MNXR140638_c
   CO2 + (5E)-3-amino-4-sulfanyl-5-(sulfanylmethylidene)pyrrolidin-2-one <-> H(+) + 4-amino-2-(methanethioyl)-5-oxo-3-sulfanylpyrrolidine-2-carboxylate  (cytosol)

17752. MNXR183785_c
   4-amino-2-(methanethioyl)-5-oxo-3-sulfanylpyrrolidine-2-carboxyl-[HlmE non-ribosomal peptide synthetase] + H2O <-> 4-amino-2-(methanethioyl)-5-oxo-3-sulfanylpyrrolidine-2-carboxylate + ACP  (cytosol)

17753. MNXR135719_c
   diphosphate + AMP + Oleoyl-[acyl-carrier protein] <-> ATP + octadecenoate + ACP  (cytosol)

17754. MNXR135696_c
   diphosphate + phosphatidylethanolamine dioctadec-11-enoyl + AMP <-> 2-Acyl-sn-glycero-3-phosphoethanolamine octadec-11-enoyl + ATP + octadecenoate  (cytosol)

17755. MNXR135872_c
   2-Acyl-sn-glycero-3-phosphoethanolamine octadec-11-enoyl + Phosphatidylglycerol dioctadec-11-enoyl <-> acyl phosphatidylglycerol octadec-11-enoyl + sn-glycero-3-phosphoethanolamine  (cytosol)

17756. MNXR135879_c
   sn-glycero-3-phospho-(1'-rac-glycerol) + acyl phosphatidylglycerol octadec-11-enoyl <-> 2-Acyl-sn-glycero-3-phosphoglycerol octadec-11-enoyl + Phosphatidylglycerol dioctadec-11-enoyl  (cytosol)

17757. MNXR135710_c
   diphosphate + Phosphatidylglycerol dioctadec-11-enoyl + AMP <-> 2-Acyl-sn-glycero-3-phosphoglycerol octadec-11-enoyl + ATP + octadecenoate  (cytosol)

17758. MNXR135891_c
   sn-glycero-3-phospho-(1'-rac-glycerol) + octadecenoate <-> 2-Acyl-sn-glycero-3-phosphoglycerol octadec-11-enoyl + H2O  (cytosol)

17759. MNXR135959_c
   2-Acyl-sn-glycero-3-phosphoglycerol octadec-11-enoyl + octadecenoate <-> Phosphatidylglycerol dioctadec-11-enoyl + H2O  (cytosol)

17760. MNXR135936_c
   Phosphatidylglycerol dioctadec-11-enoyl + phosphate <-> Phosphatidylglycerophosphate (dioctadec-11-enoyl, n-C18:1) + H2O  (cytosol)

17761. MNXR102567_c
   H(+) + Phosphatidylglycerol (dioctadec-11-enoyl, n-C18:1) + phosphate <-> Phosphatidylglycerophosphate (dioctadec-11-enoyl, n-C18:1) + H2O  (cytosol)

17762. MNXR135940_c
   CMP + Phosphatidylglycerophosphate (dioctadec-11-enoyl, n-C18:1) <-> sn-glycerol 3-phosphate + CDP-1,2-dioctadec-11-enoylglycerol  (cytosol)

17763. MNXR123263_c
   L-glyceraldehyde 3-phosphate + NADPH <-> H(+) + NADP(+) + sn-glycerol 3-phosphate  (cytosol)

17764. MNXR118187_c
   H(+) + diethylamine + O2 + NADPH <-> NADP(+) + diethylamine N-oxide + H2O  (cytosol)

17765. MNXR118188_c
   H(+) + O2 + NADPH + ethylamine <-> NADP(+) + NH4(+) + acetaldehyde + H2O  (cytosol)

17766. MNXR118228_c
   H(+) + dTDP-3-N,N-dimethylamino-4-oxo-2,3,6-trideoxy-L-allose + NADPH <-> NADP(+) + dTDP-L-megosamine  (cytosol)

17767. MNXR118293_c
   H(+) + 5-dehydro-L-gluconate + NADPH <-> D-idonate + NADP(+)  (cytosol)

17768. MNXR118294_c
   D-idonate <-> 2-dehydro-3-deoxy-D-galactonate + H2O  (cytosol)

17769. MNXR97213_c
   2-dehydro-3-deoxy-D-galactonate + ATP <-> H(+) + ADP + 2-dehydro-3-deoxy-6-phospho-D-galactonate  (cytosol)

17770. MNXR153318_c
   2 H(+) + 2-dehydro-3-deoxy-6-phospho-D-galactonate <-> pyruvate + glyceraldehyde 3-phosphate  (cytosol)

17771. MNXR114758_c
   (2S)-2-amino-4-deoxychorismate + H2O <-> pyruvate + (5S,6S)-6-amino-5-hydroxycyclohexa-1,3-diene-1-carboxyate  (cytosol)

17772. MNXR115211_c
   an [HPr protein]-Npi-phospho-L-histidine + pyruvate <-> an [HPr]-L-histidine + phosphoenolpyruvate  (cytosol)

17773. MNXR123396_c
   an [HPr protein]-Npi-phospho-L-histidine + dihydroxyacetone <-> an [HPr]-L-histidine + dihydroxyacetone phosphate  (cytosol)

17774. MNXR117134_c
   5-fluoro-5-deoxy-D-ribulose 1-phosphate <-> fluoroacetaldehyde + dihydroxyacetone phosphate  (cytosol)

17775. MNXR181793_c
   2 H(+) + fluoroacetate + NADPH <-> fluoroacetaldehyde + NADP(+) + H2O  (cytosol)

17776. MNXR118343_c
   2 H(+) + 3',5-dihydroxy-3,4',7-trimethoxyflavone + O2 + NADPH <-> 2'-hydroxy 3,7,4'-trimethylquercetin + NADP(+) + H2O  (cytosol)

17777. MNXR118351_c
   H(+) + casticin + O2 + NADPH <-> 2'-hydroxy 3,6,7,4'-tetramethylquercetagetin + NADP(+) + H2O  (cytosol)

17778. MNXR118373_c
   fungisterol + NADP(+) <-> H(+) + ergosta-7,25(27)-dienol + NADPH  (cytosol)

17779. MNXR118372_c
   ergosta-7,25(27)-dienol <-> ergosta-8,25(27)-dienol  (cytosol)

17780. MNXR164792_c
   ergosta-8,25(27)-dienol + CO2 <-> H(+) + 4alpha-carboxy-ergosta-8,25(27)-dienol  (cytosol)

17781. MNXR164793_c
   6 an oxidized b-type cytochrome + 4alpha-carboxy-ergosta-8,25(27)-dienol + 4 H2O <-> 6 a reduced b-type cytochrome + 3 O2 + 4alpha-methyl ergosta-8,25(27)-dienol  (cytosol)

17782. MNXR117212_c
   2 an oxidized b-type cytochrome + 7-dehydrodesmosterol + 2 H2O <-> 2 a reduced b-type cytochrome + 5alpha-cholesta-7,24-dien-3beta-ol + O2  (cytosol)

17783. MNXR117227_c
   4alpha-formyl,4beta,14alpha-dimethyl-9beta,19-cyclo-5alpha-ergost-24(24(1))-en-3beta-ol + 2 an oxidized b-type cytochrome + 2 H2O <-> 4alpha-hydroxymethyl,4beta,14alpha-dimethyl-9beta,19-cyclo-5alpha-ergost-24(24(1))-en-3beta-ol + 2 a reduced b-type cytochrome + O2  (cytosol)

17784. MNXR117228_c
   24-methylenecycloartanol + 2 a reduced b-type cytochrome + O2 <-> 4alpha-hydroxymethyl,4beta,14alpha-dimethyl-9beta,19-cyclo-5alpha-ergost-24(24(1))-en-3beta-ol + 2 an oxidized b-type cytochrome + H2O  (cytosol)

17785. MNXR163802_c
   24-methylenecycloartanol + 2 Ferrocytochrome b5 + O2 <-> 4alpha-hydroxymethyl,4beta,14alpha-dimethyl-9beta,19-cyclo-5alpha-ergost-24(24(1))-en-3beta-ol + 2 Ferricytochrome b5 + H2O  (cytosol)

17786. MNXR163803_c
   4alpha-formyl,4beta,14alpha-dimethyl-9beta,19-cyclo-5alpha-ergost-24(24(1))-en-3beta-ol + 2 Ferricytochrome b5 + 2 H2O <-> 4alpha-hydroxymethyl,4beta,14alpha-dimethyl-9beta,19-cyclo-5alpha-ergost-24(24(1))-en-3beta-ol + 2 Ferrocytochrome b5 + O2  (cytosol)

17787. MNXR171200_c
   2 [Fe(II)-cytochrome b5] + 24-methylenecycloartanol + O2 <-> 2 [Fe(III)-cytochrome b5] + 4alpha-hydroxymethyl,4beta,14alpha-dimethyl-9beta,19-cyclo-5alpha-ergost-24(24(1))-en-3beta-ol + H2O  (cytosol)

17788. MNXR171206_c
   2 [Fe(II)-cytochrome b5] + 4alpha-hydroxymethyl,4beta,14alpha-dimethyl-9beta,19-cyclo-5alpha-ergost-24(24(1))-en-3beta-ol + O2 <-> 2 [Fe(III)-cytochrome b5] + 4alpha-formyl,4beta,14alpha-dimethyl-9beta,19-cyclo-5alpha-ergost-24(24(1))-en-3beta-ol + 2 H2O  (cytosol)

17789. MNXR171207_c
   4alpha-carboxy-4beta,14alpha-dimethyl-9beta,19-cyclo-5alpha-ergost-24(24(1))-en-3beta-ol + 2 [Fe(III)-cytochrome b5] + H2O <-> 2 [Fe(II)-cytochrome b5] + 4alpha-formyl,4beta,14alpha-dimethyl-9beta,19-cyclo-5alpha-ergost-24(24(1))-en-3beta-ol + O2  (cytosol)

17790. MNXR171208_c
   4alpha-carboxy-ergosta-7,24(24(1))-dien-3beta-ol + 6 [Fe(III)-cytochrome b5] + 4 H2O <-> 6 [Fe(II)-cytochrome b5] + 24-methylidenelophenol + 3 O2  (cytosol)

17791. MNXR171209_c
   4alpha-hydroxymethyl-ergosta-7,24(24(1))-dien-3beta-ol + 2 [Fe(III)-cytochrome b5] + H2O <-> 2 [Fe(II)-cytochrome b5] + 24-methylidenelophenol + O2  (cytosol)

17792. MNXR171210_c
   4alpha-formyl-ergosta-7,24(24(1))-dien-3beta-ol + 2 [Fe(III)-cytochrome b5] + 2 H2O <-> 4alpha-hydroxymethyl-ergosta-7,24(24(1))-dien-3beta-ol + 2 [Fe(II)-cytochrome b5] + O2  (cytosol)

17793. MNXR163806_c
   4alpha-formyl-ergosta-7,24(24(1))-dien-3beta-ol + 2 Ferricytochrome b5 + 2 H2O <-> 4alpha-hydroxymethyl-ergosta-7,24(24(1))-dien-3beta-ol + 2 Ferrocytochrome b5 + O2  (cytosol)

17794. MNXR184763_c
   4alpha-hydroxymethyl-ergosta-7,24(24(1))-dien-3beta-ol + 2 FERRICYTOCHROME-B5 + H2O <-> 2 FERROCYTOCHROME-B5 + 24-methylidenelophenol + O2  (cytosol)

17795. MNXR176213_c
   4alpha-hydroxymethyl-stigmasta-7,24(24(1))-dien-3beta-ol + FERROCYTOCHROME-B5 + NAD(+) + H2O <-> NADH + FERRICYTOCHROME-B5 + (Z)-24-ethylidenelophenol + O2  (cytosol)

17796. MNXR176214_c
   4alpha-formyl-stigmasta-7,24(24(1))-dien-3beta-ol + FERROCYTOCHROME-B5 + NAD(+) + 2 H2O <-> NADH + 4alpha-hydroxymethyl-stigmasta-7,24(24(1))-dien-3beta-ol + FERRICYTOCHROME-B5 + O2  (cytosol)